A KEGG organism pathway
Organism: Escherichia coli O83:H1 NRG 857C (AIEC) (Prokaryotes > Bacteria > Enterobacteria > Escherichia)
Genes are placed on KEGG's reference pathway by orthology. The organism may not use every step.

[Genes]
* NRG857_08180: endonuclease III [K10773; EC 3.2.2.-, 4.2.99.18]
* NRG857_12815: uracil-DNA glycosylase [K03648; EC 3.2.2.27]
* NRG857_14550: adenine DNA glycosylase [K03575; EC 3.2.2.31]
* NRG857_18070: formamidopyrimidine-DNA glycosylase [K10563; EC 3.2.2.23, 4.2.99.18]
* NRG857_03190: endonuclease VIII [K05522; EC 3.2.2.-, 4.2.99.18]
* NRG857_10515: 3-methyl-adenine DNA glycosylase II [K01247; EC 3.2.2.21]
* NRG857_17670: 3-methyl-adenine DNA glycosylase I [K01246; EC 3.2.2.20]
* NRG857_15280: G/U mismatch-specific DNA glycosylase [K03649; EC 3.2.2.28]
* NRG857_08765: exonuclease III [K01142; EC 3.1.11.2]
* NRG857_10965: endonuclease IV [K01151; EC 3.1.21.2]
* NRG857_19265: DNA polymerase I [K02335; EC 2.7.7.7]
* NRG857_14195: ssDNA exonuclease RecJ [K07462; EC 3.1.-.-]
* ligA (NRG857_12090): NAD-dependent DNA ligase LigA [K01972; EC 6.5.1.2]
* ligB (NRG857_18130): NAD-dependent DNA ligase LigB [K01972; EC 6.5.1.2]

This pathway is Base excision repair - Escherichia coli O83:H1 NRG 857C (AIEC).
KEGG pathway eln03410
Class: Genetic Information Processing > Replication and repair
